SGB_021 (petemeng/metagenomics-best-practices): methylgallate degradation
Organism: an organism or community that the file does not name
4 reactions and 2 genes.

reaction | equation | compartment | EC | gene rule | PMID
oxaloacetate carboxy-lyase (pyruvate-forming) | H+ + Oxaloacetate => CO2 + Pyruvate | cytosol | 1.1.1.38 | SGB_021__k141_20108_39 or SGB_021__k141_912_2 | -
D-4-Hydroxy-2-oxoglutarate glyoxylate-lyase | (2R)-2-hydroxy-4-oxopentanedioate <=> Pyruvate + Glyoxalate | cytosol | 4.1.1.112 | SGB_021__k141_20108_39 | -
2-Hydroxyethylenedicarboxylate carboxy-lyase (pyruvate-forming) | H+ + enol-Oxaloacetate => CO2 + Pyruvate | cytosol | 4.1.1.112 | SGB_021__k141_20108_39 | -
methyloxaloacetate carboxy-lyase (2-oxobutanoate-forming) | H+ + Methyloxaloacetate => CO2 + 2-Oxobutyrate | cytosol | 4.1.1.112 | SGB_021__k141_20108_39 | -

Genes: SGB_021__k141_20108_39, SGB_021__k141_912_2